# Microbial metabolism in diverse environments - Candidatus Kinetoplastidibacterium crithidiae (ex Angomonas deanei ATCC 30255)
KEGG pathway kci01120
Organism: Candidatus Kinetoplastidibacterium crithidiae (ex Angomonas deanei ATCC 30255) (Prokaryotes > Bacteria > Betaproteobacteria > Kinetoplastidibacterium)
Genes are placed on KEGG's reference pathway by orthology. The organism may not use every step.
Class: Pathway map

Pentose phosphate pathway, non-oxidative phase, fructose-6P => ribose-5P (module M00007, complete in this genome):
1. D-Fructose 6-phosphate + D-Glyceraldehyde 3-phosphate <=> D-Erythrose 4-phosphate + D-Xylulose 5-phosphate (R01067, EC 2.2.1.1). Catalysed by transketolase: CKCE_0736.
2. D-Erythrose 4-phosphate + D-Fructose 6-phosphate <=> Sedoheptulose 7-phosphate + D-Glyceraldehyde 3-phosphate. Sedoheptulose 7-phosphate + D-Glyceraldehyde 3-phosphate <=> D-Erythrose 4-phosphate + D-Fructose 6-phosphate (R08575, EC 2.2.1.2). Catalysed by transaldolase: CKCE_0753.
3. Sedoheptulose 7-phosphate + D-Glyceraldehyde 3-phosphate <=> D-Ribose 5-phosphate + D-Xylulose 5-phosphate (R01641, EC 2.2.1.1). Catalysed by transketolase: CKCE_0736.
4. D-Xylulose 5-phosphate <=> D-Ribulose 5-phosphate. D-Ribulose 5-phosphate <=> D-Xylulose 5-phosphate (R01529, EC 5.1.3.1). Catalysed by ribulose-phosphate 3-epimerase: CKCE_0652.
5. D-Ribulose 5-phosphate <=> D-Ribose 5-phosphate. D-Ribose 5-phosphate <=> D-Ribulose 5-phosphate (R01056, EC 5.3.1.6). Catalysed by ribose 5-phosphate isomerase A: CKCE_0024.

Reductive pentose phosphate cycle (Calvin cycle) (module M00165, partly present):
1. CO2 + D-Ribulose 1,5-bisphosphate <=> 3-Phospho-D-glycerate. Reaction R00024. No gene is listed for this step.
2. 3-Phospho-D-glycerate <=> 3-Phospho-D-glyceroyl phosphate. ATP + 3-Phospho-D-glycerate <=> ADP + 3-Phospho-D-glyceroyl phosphate (R01512, EC 2.7.2.3). Catalysed by phosphoglycerate kinase: CKCE_0738.
3. 3-Phospho-D-glyceroyl phosphate <=> D-Glyceraldehyde 3-phosphate. D-Glyceraldehyde 3-phosphate + Orthophosphate + NAD+ <=> 3-Phospho-D-glyceroyl phosphate + NADH + H+ (R01061, EC 1.2.1.12). Catalysed by glyceraldehyde 3-phosphate dehydrogenase (phosphorylating): CKCE_0737.
4. D-Glyceraldehyde 3-phosphate <=> Glycerone phosphate (R01015, EC 5.3.1.1). Catalysed by triosephosphate isomerase (TIM): tpiA (CKCE_0110).
5. D-Glyceraldehyde 3-phosphate + Glycerone phosphate <=> D-Fructose 1,6-bisphosphate. D-Fructose 1,6-bisphosphate <=> Glycerone phosphate + D-Glyceraldehyde 3-phosphate (R01068, EC 4.1.2.13). Catalysed by fructose-bisphosphate aldolase, class II: CKCE_0740.
6. D-Fructose 1,6-bisphosphate <=> D-Fructose 6-phosphate. D-Fructose 1,6-bisphosphate + H2O <=> D-Fructose 6-phosphate + Orthophosphate (R00762, EC 3.1.3.11). Catalysed by fructose-1,6-bisphosphatase I: CKCE_0254.
7. D-Fructose 6-phosphate + D-Glyceraldehyde 3-phosphate <=> D-Erythrose 4-phosphate + D-Xylulose 5-phosphate. Reaction R01067 (CKCE_0736), as in step 1 of module M00007.
8. D-Erythrose 4-phosphate + Glycerone phosphate <=> Sedoheptulose 1,7-bisphosphate. Sedoheptulose 1,7-bisphosphate <=> Glycerone phosphate + D-Erythrose 4-phosphate (R01829, EC 4.1.2.13). Catalysed by fructose-bisphosphate aldolase, class II: CKCE_0740.
9. From the product of step 7: D-Erythrose 4-phosphate + D-Fructose 6-phosphate <=> Sedoheptulose 7-phosphate + D-Glyceraldehyde 3-phosphate. Reaction R08575 (CKCE_0753), as in step 2 of module M00007.
10. From the product of step 8: Sedoheptulose 1,7-bisphosphate <=> Sedoheptulose 7-phosphate. Reaction R01845. No gene is listed for this step.
11. Sedoheptulose 7-phosphate + D-Glyceraldehyde 3-phosphate <=> D-Ribose 5-phosphate + D-Xylulose 5-phosphate. Reaction R01641 (CKCE_0736), as in step 3 of module M00007.
12. D-Ribose 5-phosphate <=> D-Ribulose 5-phosphate. Reaction R01056 (CKCE_0024), as in step 5 of module M00007.
13. From the product of step 11: D-Xylulose 5-phosphate <=> D-Ribulose 5-phosphate. Reaction R01529 (CKCE_0652), as in step 4 of module M00007.
14. D-Ribulose 5-phosphate <=> D-Ribulose 1,5-bisphosphate. Reaction R01523. No gene is listed for this step.

C4-dicarboxylic acid cycle, NADP - malic enzyme type (module M00172, partly present):
1. Phosphoenolpyruvate <=> Oxaloacetate. Orthophosphate + Oxaloacetate <=> H2O + Phosphoenolpyruvate + CO2 (R00345, EC 4.1.1.31). Catalysed by phosphoenolpyruvate carboxylase: CKCE_0685.
2. Oxaloacetate <=> (S)-Malate. Reaction R00343. No gene is listed for this step.
3. (S)-Malate <=> Pyruvate + CO2. (S)-Malate + NADP+ <=> Pyruvate + CO2 + NADPH + H+ (R00216, EC 1.1.1.40). Catalysed by malate dehydrogenase (oxaloacetate-decarboxylating)(NADP+): CKCE_0175.
4. Pyruvate <=> Phosphoenolpyruvate. Reaction R00206. No gene is listed for this step.

Further reactions:
  Acetyl-CoA <=> Malonyl-CoA. ATP + Acetyl-CoA + HCO3- <=> ADP + Orthophosphate + Malonyl-CoA (R00742, EC 6.4.1.2). Catalysed by acetyl-CoA carboxylase, biotin carboxylase subunit: accC (CKCE_0474); acetyl-CoA carboxylase carboxyl transferase subunit alpha: accA (CKCE_0780); acetyl-CoA carboxylase carboxyl transferase subunit beta: accD (CKCE_0145); acetyl-CoA carboxylase biotin carboxyl carrier protein: CKCE_0475.
  Pyruvate <=> Phosphoenolpyruvate. ATP + Pyruvate + H2O <=> AMP + Phosphoenolpyruvate + Orthophosphate (R00199, EC 2.7.9.2). Catalysed by pyruvate, water dikinase: ppsA (CKCE_0291).
  Succinate <=> Succinyl-CoA. ATP + Succinate + CoA <=> ADP + Orthophosphate + Succinyl-CoA (R00405, EC 6.2.1.5). Catalysed by succinyl-CoA synthetase alpha subunit: sucD (CKCE_0418); succinyl-CoA synthetase beta subunit: sucC (CKCE_0419).
  Glycine <=> L-Serine. 5,10-Methylenetetrahydrofolate + Glycine + H2O <=> Tetrahydrofolate + L-Serine (R00945, EC 2.1.2.1). Catalysed by glycine hydroxymethyltransferase: glyA (CKCE_0459).
  2-Phospho-D-glycerate <=> Phosphoenolpyruvate. 2-Phospho-D-glycerate <=> Phosphoenolpyruvate + H2O (R00658, EC 4.2.1.11). Catalysed by enolase 1/2/3: CKCE_0172.
  Acetate <=> Acetyl-CoA. ATP + Acetate + CoA <=> AMP + Diphosphate + Acetyl-CoA (R00235, EC 6.2.1.1). Catalysed by acetyl-CoA synthetase: CKCE_0169.
  10-Formyltetrahydrofolate <=> 5,10-Methenyltetrahydrofolate. 5,10-Methenyltetrahydrofolate + H2O <=> 10-Formyltetrahydrofolate + H+ (R01655, EC 3.5.4.9). Catalysed by methylenetetrahydrofolate dehydrogenase (NADP+) / methenyltetrahydrofolate cyclohydrolase: folD (CKCE_0328).
  5,10-Methenyltetrahydrofolate <=> 5,10-Methylenetetrahydrofolate. 5,10-Methylenetetrahydrofolate + NADP+ <=> 5,10-Methenyltetrahydrofolate + NADPH (R01220, EC 1.5.1.5). Catalysed by methylenetetrahydrofolate dehydrogenase (NADP+) / methenyltetrahydrofolate cyclohydrolase: folD.
  L-Aspartate <=> 4-Phospho-L-aspartate. ATP + L-Aspartate <=> ADP + 4-Phospho-L-aspartate (R00480, EC 2.7.2.4). Catalysed by aspartate kinase: CKCE_0782.
  4-Phospho-L-aspartate <=> L-Aspartate 4-semialdehyde. L-Aspartate 4-semialdehyde + Orthophosphate + NADP+ <=> 4-Phospho-L-aspartate + NADPH + H+ (R02291, EC 1.2.1.11). Catalysed by aspartate-semialdehyde dehydrogenase: CKCE_0405.
  Pyruvate <=> Acetyl-CoA. Pyruvate + CoA + NAD+ <=> Acetyl-CoA + CO2 + NADH + H+ (R00209, EC 1.2.1.104). Catalysed by pyruvate dehydrogenase E1 component: aceE (CKCE_0327); dihydrolipoyl dehydrogenase: odhL (CKCE_0179), CKCE_0325; pyruvate dehydrogenase E2 component (dihydrolipoyllysine-residue acetyltransferase): aceF (CKCE_0326).
  2-Oxoglutarate <=> Succinyl-CoA. 2-Oxoglutarate + CoA + NAD+ <=> Succinyl-CoA + CO2 + NADH + H+ (R08549, EC 1.2.1.105). Catalysed by 2-oxoglutarate dehydrogenase E1 component: sucA (CKCE_0177); dihydrolipoyl dehydrogenase: odhL, CKCE_0325; 2-oxoglutarate dehydrogenase E2 component (dihydrolipoamide succinyltransferase): odhB (CKCE_0178).
  L-Glutamate <=> L-Glutamyl-tRNA(Glu). tRNA(Glu) + L-Glutamate + ATP <=> L-Glutamyl-tRNA(Glu) + Diphosphate + AMP (R05578, EC 6.1.1.17). Catalysed by glutamyl-tRNA synthetase: CKCE_0469.
  L-Glutamyl-tRNA(Glu) <=> (S)-4-Amino-5-oxopentanoate. L-Glutamyl-tRNA(Glu) + NADPH + H+ <=> (S)-4-Amino-5-oxopentanoate + tRNA(Glu) + NADP+ (R04109, EC 1.2.1.70). Catalysed by glutamyl-tRNA reductase: hemA (CKCE_0680).
  (S)-4-Amino-5-oxopentanoate <=> 5-Aminolevulinate. 5-Aminolevulinate <=> (S)-4-Amino-5-oxopentanoate (R02272, EC 5.4.3.8). Catalysed by glutamate-1-semialdehyde 2,1-aminomutase: hemL (CKCE_0483).
  5-Aminolevulinate <=> Porphobilinogen. 2 5-Aminolevulinate <=> Porphobilinogen + 2 H2O (R00036, EC 4.2.1.24). Catalysed by porphobilinogen synthase: hemB (CKCE_0560).
  Porphobilinogen <=> Hydroxymethylbilane. 4 Porphobilinogen + H2O <=> Hydroxymethylbilane + 4 Ammonia (R00084, EC 2.5.1.61). Catalysed by hydroxymethylbilane synthase: hemC (CKCE_0417).
  Hydroxymethylbilane <=> Uroporphyrinogen III. Hydroxymethylbilane <=> Uroporphyrinogen III + H2O (R03165, EC 4.2.1.75). Catalysed by uroporphyrinogen-III synthase: CKCE_0416.
  D-Ribose 5-phosphate <=> 5-Phospho-alpha-D-ribose 1-diphosphate. ATP + D-Ribose 5-phosphate <=> AMP + 5-Phospho-alpha-D-ribose 1-diphosphate (R01049, EC 2.7.6.1). Catalysed by ribose-phosphate pyrophosphokinase: CKCE_0706.
  L-Serine <=> 5,10-Methylenetetrahydromethanopterin. L-Serine + 5,6,7,8-Tetrahydromethanopterin <=> 5,10-Methylenetetrahydromethanopterin + Glycine + H2O (R09099, EC 2.1.2.1). Catalysed by glycine hydroxymethyltransferase: glyA.
  2-Phospho-D-glycerate <=> 3-Phospho-D-glycerate (R01518, EC 5.4.2.11). Catalysed by 2,3-bisphosphoglycerate-dependent phosphoglycerate mutase: CKCE_0490.
  L-Aspartate 4-semialdehyde <=> (2S,4S)-4-Hydroxy-2,3,4,5-tetrahydrodipicolinate. L-Aspartate 4-semialdehyde + Pyruvate <=> (2S,4S)-4-Hydroxy-2,3,4,5-tetrahydrodipicolinate + H2O (R10147, EC 4.3.3.7). Catalysed by 4-hydroxy-tetrahydrodipicolinate synthase: dapA (CKCE_0768).
  D-Glucose 1-phosphate <=> UDP-glucose. UTP + D-Glucose 1-phosphate <=> Diphosphate + UDP-glucose (R00289, EC 2.7.7.9). Catalysed by UTP--glucose-1-phosphate uridylyltransferase: galU (CKCE_0076).
  Ethanol <=> Acetaldehyde. Ethanol + NAD+ <=> Acetaldehyde + NADH + H+ (R00754, EC 1.1.1.1). Catalysed by alcohol dehydrogenase, propanol-preferring: CKCE_0275.
  D-Fructose 1-phosphate <=> Glycerone phosphate. D-Fructose 1-phosphate <=> Glycerone phosphate + D-Glyceraldehyde (R02568, EC 4.1.2.13). Catalysed by fructose-bisphosphate aldolase, class II: CKCE_0740.
  Pyridoxamine <=> Pyridoxal. Pyridoxamine + H2O + Oxygen <=> Pyridoxal + Ammonia + Hydrogen peroxide (R01710, EC 1.4.3.5). Catalysed by pyridoxamine 5'-phosphate oxidase: pdxH (CKCE_0061).
  Pyridoxine <=> Pyridoxal. Pyridoxine + Oxygen <=> Pyridoxal + Hydrogen peroxide (R01711, EC 1.4.3.5). Catalysed by pyridoxamine 5'-phosphate oxidase: pdxH.
  L-Homoserine <=> L-Aspartate 4-semialdehyde. L-Homoserine + NAD+ <=> L-Aspartate 4-semialdehyde + NADH + H+ (R01773, EC 1.1.1.3). Catalysed by homoserine dehydrogenase: CKCE_0253.
  L-Homoserine <=> L-Aspartate 4-semialdehyde. L-Homoserine + NADP+ <=> L-Aspartate 4-semialdehyde + NADPH + H+ (R01775, EC 1.1.1.3). Catalysed by homoserine dehydrogenase: CKCE_0253.
  (S)-Lactate <=> Pyruvate. (S)-Lactate + NAD+ <=> Pyruvate + NADH + H+ (R00703, EC 1.1.1.27). Catalysed by L-lactate dehydrogenase: CKCE_0517.
  N-Succinyl-LL-2,6-diaminoheptanedioate <=> LL-2,6-Diaminoheptanedioate. N-Succinyl-LL-2,6-diaminoheptanedioate + H2O <=> Succinate + LL-2,6-Diaminoheptanedioate (R02734, EC 3.5.1.18). Catalysed by succinyl-diaminopimelate desuccinylase: dapE (CKCE_0389).
  LL-2,6-Diaminoheptanedioate <=> meso-2,6-Diaminoheptanedioate (R02735, EC 5.1.1.7). Catalysed by diaminopimelate epimerase: CKCE_0536.
  meso-2,6-Diaminoheptanedioate <=> L-Lysine. meso-2,6-Diaminoheptanedioate <=> L-Lysine + CO2 (R00451, EC 4.1.1.20). Catalysed by diaminopimelate decarboxylase: CKCE_0558.
  O-Phospho-L-serine <=> 3-Phosphonooxypyruvate. O-Phospho-L-serine + 2-Oxoglutarate <=> 3-Phosphonooxypyruvate + L-Glutamate (R04173, EC 2.6.1.52). Catalysed by phosphoserine aminotransferase: serC (CKCE_0185).
  2,3,4,5-Tetrahydrodipicolinate <=> (2S,4S)-4-Hydroxy-2,3,4,5-tetrahydrodipicolinate. 2,3,4,5-Tetrahydrodipicolinate + NAD+ + H2O <=> (2S,4S)-4-Hydroxy-2,3,4,5-tetrahydrodipicolinate + NADH + H+ (R04198, EC 1.17.1.8). Catalysed by 4-hydroxy-tetrahydrodipicolinate reductase: dapB (CKCE_0083).
  2,3,4,5-Tetrahydrodipicolinate <=> (2S,4S)-4-Hydroxy-2,3,4,5-tetrahydrodipicolinate. 2,3,4,5-Tetrahydrodipicolinate + NADP+ + H2O <=> (2S,4S)-4-Hydroxy-2,3,4,5-tetrahydrodipicolinate + NADPH + H+ (R04199, EC 1.17.1.8). Catalysed by 4-hydroxy-tetrahydrodipicolinate reductase: dapB.
  2,3,4,5-Tetrahydrodipicolinate <=> N-Succinyl-2-L-amino-6-oxoheptanedioate. Succinyl-CoA + 2,3,4,5-Tetrahydrodipicolinate + H2O <=> CoA + N-Succinyl-2-L-amino-6-oxoheptanedioate (R04365, EC 2.3.1.117). Catalysed by 2,3,4,5-tetrahydropyridine-2,6-dicarboxylate N-succinyltransferase: CKCE_0388.
  N-Succinyl-LL-2,6-diaminoheptanedioate <=> N-Succinyl-2-L-amino-6-oxoheptanedioate. N-Succinyl-LL-2,6-diaminoheptanedioate + 2-Oxoglutarate <=> N-Succinyl-2-L-amino-6-oxoheptanedioate + L-Glutamate (R04475, EC 2.6.1.17). Catalysed by acetylornithine/N-succinyldiaminopimelate aminotransferase: argD (CKCE_0614); N-succinyldiaminopimelate aminotransferase: dapC (CKCE_0387).
  trans-3-Chloro-2-propene-1-ol <=> trans-3-Chloroallyl aldehyde. trans-3-Chloro-2-propene-1-ol + NAD+ <=> trans-3-Chloroallyl aldehyde + NADH + H+ (R05233, EC 1.1.1.1). Catalysed by alcohol dehydrogenase, propanol-preferring: CKCE_0275.
  cis-3-Chloro-2-propene-1-ol <=> cis-3-Chloroallyl aldehyde. cis-3-Chloro-2-propene-1-ol + NAD+ <=> cis-3-Chloroallyl aldehyde + NADH + H+ (R05234, EC 1.1.1.1). Catalysed by alcohol dehydrogenase, propanol-preferring: CKCE_0275.
  1-Hydroxymethylnaphthalene <=> 1-Naphthaldehyde. 1-Hydroxymethylnaphthalene + NAD+ <=> 1-Naphthaldehyde + NADH + H+ (R06917, EC 1.1.1.1). Catalysed by alcohol dehydrogenase, propanol-preferring: CKCE_0275.
  (2-Naphthyl)methanol <=> 2-Naphthaldehyde. (2-Naphthyl)methanol + NAD+ <=> 2-Naphthaldehyde + NADH + H+ (R06927, EC 1.1.1.1). Catalysed by alcohol dehydrogenase, propanol-preferring: CKCE_0275.

Other genes on the map:
  CKCE_0371: ferredoxin, 2Fe-2S [K04755]

Modules complete in this genome:
  Pentose phosphate pathway, non-oxidative phase, fructose-6P => ribose-5P (M00007)
